# Alanine, aspartate and glutamate metabolism - Cutibacterium acnes SK137
KEGG pathway pak00250
Organism: Cutibacterium acnes SK137 (Prokaryotes > Bacteria > Actinomycetota > Cutibacterium)
Genes are placed on KEGG's reference pathway by orthology. The organism may not use every step.
Class: Metabolism > Amino acid metabolism

Reactions
- Succinate semialdehyde => Succinate. Succinate semialdehyde + NAD+ + H2O <=> Succinate + NADH + H+ (R00713, EC 1.2.1.16). Catalysed by succinate-semialdehyde dehydrogenase / glutarate-semialdehyde dehydrogenase: HMPREF0675_3079.
- Succinate semialdehyde => Succinate. Succinate semialdehyde + NADP+ + H2O <=> Succinate + NADPH + H+ (R00714, EC 1.2.1.16, 1.2.1.79). Catalysed by succinate-semialdehyde dehydrogenase / glutarate-semialdehyde dehydrogenase: HMPREF0675_3079.
- L-Glutamate <=> Ammonia + 2-Oxoglutarate. L-Glutamate + NAD+ + H2O <=> 2-Oxoglutarate + Ammonia + NADH + H+ (R00243, EC 1.4.1.2). Catalysed by glutamate dehydrogenase: HMPREF0675_4368.
- L-Glutamate <=> Ammonia + 2-Oxoglutarate. L-Glutamate + NADP+ + H2O <=> 2-Oxoglutarate + Ammonia + NADPH + H+ (R00248, EC 1.4.1.13, 1.4.1.4). Catalysed by glutamate dehydrogenase (NADP+): HMPREF0675_4580; glutamate synthase (NADPH) large chain: HMPREF0675_4196; glutamate synthase (NADPH) small chain: HMPREF0675_4197.
- L-Glutamine + 2-Oxoglutarate => L-Glutamate. 2 L-Glutamate + NADP+ <=> L-Glutamine + 2-Oxoglutarate + NADPH + H+ (R00114, EC 1.4.1.13). Catalysed by glutamate synthase (NADPH) large chain: HMPREF0675_4196; glutamate synthase (NADPH) small chain: HMPREF0675_4197.
- L-Glutamate => L-Glutamine. ATP + L-Glutamate + Ammonia <=> ADP + Orthophosphate + L-Glutamine (R00253, EC 6.3.1.2). Catalysed by glutamine synthetase: HMPREF0675_3731, glnA (HMPREF0675_3740).
- L-Glutamine => Ammonia + L-Glutamate. L-Glutamine + H2O <=> L-Glutamate + Ammonia (R00256, EC 3.5.1.2, 6.3.5.5). Catalysed by carbamoyl-phosphate synthase large subunit: carB (HMPREF0675_4059); carbamoyl-phosphate synthase small subunit: carA (HMPREF0675_4058); phosphoribosylformylglycinamidine synthase subunit PurQ / glutaminase: purQ (HMPREF0675_5052).
- L-Glutamine => Carbamoyl phosphate. 2 ATP + L-Glutamine + HCO3- + H2O <=> 2 ADP + Orthophosphate + L-Glutamate + Carbamoyl phosphate (R00575, EC 6.3.5.5). Catalysed by carbamoyl-phosphate synthase large subunit: carB; carbamoyl-phosphate synthase small subunit: carA.
- L-Glutamine => D-Glucosamine 6-phosphate. L-Glutamine + D-Fructose 6-phosphate <=> L-Glutamate + D-Glucosamine 6-phosphate (R00768, EC 2.6.1.16). Catalysed by glutamine---fructose-6-phosphate transaminase (isomerizing): glmS (HMPREF0675_4853).
- L-Glutamine => 5-Phosphoribosylamine. 5-Phosphoribosylamine + Diphosphate + L-Glutamate <=> L-Glutamine + 5-Phospho-alpha-D-ribose 1-diphosphate + H2O (R01072, EC 2.4.2.14). Catalysed by amidophosphoribosyltransferase: purF (HMPREF0675_5034).
- (S)-1-Pyrroline-5-carboxylate <=> L-Glutamate. (S)-1-Pyrroline-5-carboxylate + NAD+ + 2 H2O <=> L-Glutamate + NADH + H+ (R00707, EC 1.2.1.88). Catalysed by RHH-type transcriptional regulator, proline utilization regulon repressor / proline dehydrogenase / delta 1-pyrroline-5-carboxylate dehydrogenase: HMPREF0675_3686.
- (S)-1-Pyrroline-5-carboxylate <=> L-Glutamate. (S)-1-Pyrroline-5-carboxylate + NADP+ + 2 H2O <=> L-Glutamate + NADPH + H+ (R00708, EC 1.2.1.88). Catalysed by RHH-type transcriptional regulator, proline utilization regulon repressor / proline dehydrogenase / delta 1-pyrroline-5-carboxylate dehydrogenase: HMPREF0675_3686.
- Pyruvate => L-Alanine. L-Alanine + NAD+ + H2O <=> Pyruvate + Ammonia + NADH + H+ (R00396, EC 1.4.1.1). Catalysed by alanine dehydrogenase: ald (HMPREF0675_5343), ald (HMPREF0675_5351).
- L-Asparagine => L-Aspartate. L-Asparagine + H2O <=> L-Aspartate + Ammonia (R00485, EC 3.5.1.1). Catalysed by L-asparaginase: HMPREF0675_3408; L-asparaginase / beta-aspartyl-peptidase: HMPREF0675_5169, HMPREF0675_5168.
- L-Aspartate => Fumarate. L-Aspartate <=> Fumarate + Ammonia (R00490, EC 4.3.1.1). Catalysed by aspartate ammonia-lyase: aspA (HMPREF0675_3097).
- L-Aspartate => N6-(1,2-Dicarboxyethyl)-AMP. GTP + IMP + L-Aspartate <=> GDP + Orthophosphate + N6-(1,2-Dicarboxyethyl)-AMP (R01135, EC 6.3.4.4). Catalysed by adenylosuccinate synthase: purA (HMPREF0675_5059).
- N6-(1,2-Dicarboxyethyl)-AMP => Fumarate. N6-(1,2-Dicarboxyethyl)-AMP <=> Fumarate + AMP (R01083, EC 4.3.2.2). Catalysed by adenylosuccinate lyase: purB (HMPREF0675_5057).
- L-Aspartate => N-Carbamoyl-L-aspartate. Carbamoyl phosphate + L-Aspartate <=> Orthophosphate + N-Carbamoyl-L-aspartate (R01397, EC 2.1.3.2). Catalysed by aspartate carbamoyltransferase catalytic subunit: pyrB (HMPREF0675_4056).
- L-Aspartate => N-(L-Arginino)succinate. ATP + L-Citrulline + L-Aspartate <=> AMP + Diphosphate + N-(L-Arginino)succinate (R01954, EC 6.3.4.5). Catalysed by argininosuccinate synthase: argG (HMPREF0675_5270).
- N-(L-Arginino)succinate => Fumarate. N-(L-Arginino)succinate <=> Fumarate + L-Arginine (R01086, EC 4.3.2.1). Catalysed by argininosuccinate lyase: argH (HMPREF0675_4391).
